AGORA2 Salmonella enterica subsp enterica serovar Anatum str 06 0532: Cell wall biosynthesis
Organism: Salmonella enterica subsp enterica serovar Anatum str 06 0532
38 reactions and 40 genes.

- CMP + 2 H+ + Plasmenylethanolamine ⇌ 1-Alkenyl-2-acylglycerol + CDP-ethanolamine(1-) in the cytosol. R07384, encoded by L089_RS0108480 or WP_000964138.1.
- Ethanolamine → Acetaldehyde + Ammonium in the cytosol. Ethanolamine ammonia-lyase (EC 4.3.1.7), encoded by (WP_000769990.1 or L089_RS0115185) or (WP_000372354.1 or L089_RS0115180) or (WP_000423761.1 or L089_RS0119025).
- Ethanolamine + phosphate → (2-Aminoethyl)phosphonate + Hydrogen peroxide in the cytosol. Ethanolamine phosphorylase (EC 4.99.1.-), encoded by L089_RS0102535 or L089_RS0112255.
- Acetyl-CoA + D-Glucosamine 1-phosphate → N-Acetyl-D-glucosamine 1-phosphate + CoA + H+ in the cytosol. glucosamine-1-phosphate N-acetyltransferase (EC 2.3.1.157), encoded by 1328326.3.777_5_4.peg.
- ATP + Ammonium + Undecaprenyl-diphospho-N-acetylmuramoyl-(N-acetylglucosamine)-L-alanyl-D-glutamyl-L-lysyl-D-alanyl-D-alanine → ADP + H+ + phosphate + Undecaprenyl-diphospho-N-acetylmuramoyl-(N-acetylglucosamine)-L-alanyl-D-glutaminyl-L-lysyl-D-alanyl-D-alanine in the cytosol. glutamine synthetase (uaaAgld) (EC 6.3.1.2), encoded by L089_RS0101515.
- Glycerol 3-phosphate + fa6coa,Iso-C16:0 CoA Isohexadecanoyl-CoA ⇌ 1-hexadecanoyl-sn-glycerol 3-phosphate + CoA in the cytosol. Hexadecanoyl(palmitoyl)-glycerol-3-phosphate O-acyltransferase, encoded by (WP_001272784.1 or L089_RS0105725) or (L089_RS0118820 and L089_RS0122650).
- D-Glucosamine 1-phosphate ⇌ D-Glucosamine 6-phosphate in the cytosol. phosphoglucosamine mutase (EC 5.4.2.10), encoded by 1328326.3.1273_3.peg.
- Glycerol 3-phosphate + Stearoyl-CoA (n-C18:0CoA) → 1-octadecanoyl-sn-glycerol 3-phosphate + CoA in the cytosol. Stearoyl-glycerol-3-phosphate O-acyltransferase, encoded by (L089_RS0105725 or WP_001272784.1) or (L089_RS0118820 and L089_RS0122650).
- Glycerol 3-phosphate + Tetradecanoyl-CoA (n-C14:0CoA) ⇌ 1-tetradecanoyl-sn-glycerol 3-phosphate + CoA in the cytosol. Tetradecanoyl-CoA(myristoyl)-glycerol-3-phosphate O-acyltransferase, encoded by (WP_001272784.1 or L089_RS0105725) or (L089_RS0122650 and L089_RS0118820).
- dTDP-4-dehydro-6-deoxy-alpha-D-glucose(2-) + L-glutamate → 2-Oxoglutarate + dTDP-4-amino-4,6-dideoxy-D-galactose in the cytosol. dTDP-4-amino-4,6-dideoxy-D-glucose transaminase (EC 2.6.1.59), encoded by L089_RS0101110.
- Acetyl-CoA + dTDP-4-amino-4,6-dideoxy-D-galactose → CoA + dTDP-4-acetamido-4,6-dideoxy-D-galactose + H+ in the cytosol. dTDP-4-amino-4,6-dideoxy-D-glucose acetyltransferase (EC 2.3.1.210), encoded by L089_RS0101105.
- dTDP-4-dehydro-6-deoxy-alpha-D-glucose(2-) → dTDP-4-dehydro-6-deoxy-L-mannose(2-) in the cytosol. DTDP-4-Dehydrorhamnose 3, 5-Epimerase (EC 5.1.3.13), encoded by L089_RS0102860 or WP_001100808.1.
- Myristoyllipoteichoic acid (n=24), linked, unsubstituted + 24 UDP-N-acetyl-alpha-D-glucosamine(2-) ⇌ 24 H+ + Myristoyllipoteichoic acid (n=24), linked, N-acetyl-D-glucosamine + 24 UDP in the cytosol. myristoyl-lipoteichoic acid synthesis (n=24), linked, N-acetylglucosamine substituted (EC 2.7.8.-), encoded by L089_RS0101075.
- Palmitoyllipoteichoic acid (n=24), linked, unsubstituted + 24 UDP-N-acetyl-alpha-D-glucosamine(2-) ⇌ 24 H+ + Palmitoyllipoteichoic acid (n=24), linked, N-acetyl-D-glucosamine + 24 UDP in the cytosol. palmitoyl-lipoteichoic acid synthesis (n=24), linked, N-acetylglucosamine substituted (EC 2.7.8.-), encoded by L089_RS0101075.
- Stearoyllipoteichoic acid (n=24), linked, unsubstituted + 24 UDP-N-acetyl-alpha-D-glucosamine(2-) ⇌ 24 H+ + Stearoyllipoteichoic acid (n=24), linked, N-acetyl-D-glucosamine + 24 UDP in the cytosol. stearoyl-lipoteichoic acid synthesis (n=24), linked, N-acetylglucosamine substituted (EC 2.7.8.-), encoded by L089_RS0101075.
- Anteisopentadecanoyllipoteichoic acid (n=24), linked, unsubstituted + 24 UDP-N-acetyl-alpha-D-glucosamine(2-) ⇌ Anteisopentadecanoyllipoteichoic acid (n=24), linked, N-acetyl-D-glucosamine + 24 H+ + 24 UDP in the cytosol. anteisopentadecanoyl-lipoteichoic acid synthesis (n=24), linked, N-acetylglucosamine substituted (EC 2.7.8.-), encoded by L089_RS0101075.
- Anteisoheptadecanoyllipoteichoic acid (n=24), linked, unsubstituted + 24 UDP-N-acetyl-alpha-D-glucosamine(2-) ⇌ Anteisoheptadecanoyllipoteichoic acid (n=24), linked, N-acetyl-D-glucosamine + 24 H+ + 24 UDP in the cytosol. anteisoheptadecanoyl-lipoteichoic acid synthesis (n=24), linked, N-acetylglucosamine substituted (EC 2.7.8.-), encoded by L089_RS0101075.
- Isotetradecanoyllipoteichoic acid (n=24), linked, unsubstituted + 24 UDP-N-acetyl-alpha-D-glucosamine(2-) ⇌ 24 H+ + Isotetradecanoyllipoteichoic acid (n=24), linked, N-acetyl-D-glucosamine + 24 UDP in the cytosol. isotetradecanoyl-lipoteichoic acid synthesis (n=24), linked, N-acetylglucosamine substituted (EC 2.7.8.-), encoded by L089_RS0101075.
- Isopentadecanoyllipoteichoic acid (n=24), linked, unsubstituted + 24 UDP-N-acetyl-alpha-D-glucosamine(2-) ⇌ 24 H+ + Isopentadecanoyllipoteichoic acid (n=24), linked, N-acetyl-D-glucosamine + 24 UDP in the cytosol. isopentadecanoyl-lipoteichoic acid synthesis (n=24), linked, N-acetylglucosamine substituted (EC 2.7.8.-), encoded by L089_RS0101075.
- Isohexadecanoyllipoteichoic acid (n=24), linked, unsubstituted + 24 UDP-N-acetyl-alpha-D-glucosamine(2-) ⇌ 24 H+ + Isohexadecanoyllipoteichoic acid (n=24), linked, N-acetyl-D-glucosamine + 24 UDP in the cytosol. isohexadecanoyl-lipoteichoic acid synthesis (n=24), linked, N-acetylglucosamine substituted (EC 2.7.8.-), encoded by L089_RS0101075.
- Isoheptadecanoyllipoteichoic acid (n=24), linked, unsubstituted + 24 UDP-N-acetyl-alpha-D-glucosamine(2-) ⇌ 24 H+ + Isoheptadecanoyllipoteichoic acid (n=24), linked, N-acetyl-D-glucosamine + 24 UDP in the cytosol. isoheptadecanoyl-lipoteichoic acid synthesis (n=24), linked, N-acetylglucosamine substituted (EC 2.7.8.-), encoded by L089_RS0101075.
- H+ + NADPH + UDP-N-acetyl-3-O-(1-carboxyvinyl)-D-glucosamine → NADP+ + UDP-N-acetylmuramate in the cytosol. UDP-N-acetylenolpyruvoylglucosamine reductase (EC 1.1.1.158), encoded by L089_RS0104045 or WP_000149799.1.
- L-alanine + ATP + UDP-N-acetylmuramate → ADP + H+ + phosphate + UDP-N-acetylmuramoyl-L-alanine in the cytosol. UDP-N-acetylmuramoyl-L-alanine synthetase (EC 6.3.2.8), encoded by L089_RS0108460 or (WP_000167219.1 or WP_000919233.1).
- ATP + D-Glutamate + UDP-N-acetylmuramoyl-L-alanine → ADP + H+ + phosphate + UDP-N-acetylmuramoyl-L-alanyl-D-glutamate in the cytosol. UDP-N-acetylmuramoyl-L-alanyl-D-glutamate synthetase (EC 6.3.2.9), encoded by WP_023244102.1 or L089_RS0108475.
- ATP + L-lysine + UDP-N-acetylmuramoyl-L-alanyl-D-glutamate ⇌ ADP + H+ + phosphate + UDP-N-acetylmuramoyl-L-alanyl-alpha-D-glutamyl-L-lysine in the cytosol. UDP-N-acetylmuramoyl-L-alanyl-D-glutamate:L-lysine ligase, encoded by L089_RS0121905 or WP_001534147.1.
- meso-2,6-Diaminoheptanedioate + ATP + UDP-N-acetylmuramoyl-L-alanyl-D-glutamate → ADP + H+ + phosphate + UDP-N-acetylmuramoyl-L-alanyl-D-gamma-glutamyl-meso-2,6-diaminopimelate in the cytosol. UDP-N-acetylmuramoyl-L-alanyl-D-glutamyl-meso-2,6-diaminopimelate synthetase (EC 6.3.2.13), encoded by L089_RS0108490.
- D-Alanyl-D-alanine + ATP + UDP-N-acetylmuramoyl-L-alanyl-D-gamma-glutamyl-meso-2,6-diaminopimelate → ADP + H+ + phosphate + UDP-N-acetylmuramoyl-L-alanyl-D-glutamyl-meso-2,6-diaminopimeloyl-D-alanyl-D-alanine in the cytosol. UDP-N-acetylmuramoyl-L-alanyl-D-glutamyl-meso-2,6-diaminopimeloyl-D-alanyl-D-alanine synthetase (EC 6.3.2.15), no gene assigned.
- Undecaprenyl phosphate + UDP-N-acetylmuramoyl-L-alanyl-D-glutamyl-meso-2,6-diaminopimeloyl-D-alanyl-D-alanine → Undecaprenyl-diphospho-N-acetylmuramoyl-L-alanyl-D-glutamyl-meso-2,6-diaminopimeloyl-D-alanyl-D-alanine + UMP in the cytosol. phospho-N-acetylmuramoyl-pentapeptide-transferase (meso-2,6-diaminopimelate) (EC 2.7.8.13), encoded by WP_000964138.1 or L089_RS0108480.
- UDP-N-acetyl-alpha-D-glucosamine(2-) + Undecaprenyl-diphospho-N-acetylmuramoyl-L-alanyl-D-glutamyl-meso-2,6-diaminopimeloyl-D-alanyl-D-alanine → H+ + Undecaprenyl-diphospho-N-acetylmuramoyl-(N-acetylglucosamine)-L-ala-D-glu-meso-2,6-diaminopimeloyl-D-ala-D-ala + UDP in the cytosol. UDP-N-acetylglucosamine-N-acetylmuramyl-(pentapeptide)pyrophosphoryl-undecaprenol N-acetylglucosamine transferase (EC 2.4.1.227), encoded by WP_023243399.1 or L089_RS0108465.
- ATP + Ammonium + Undecaprenyl-diphospho-N-acetylmuramoyl-(N-acetylglucosamine)-L-ala-D-glu-meso-2,6-diaminopimeloyl-D-ala-D-ala → ADP + H+ + phosphate + Undecaprenyl-diphospho-N-acetylmuramoyl-(N-acetylglucosamine)-L-alanyl-D-glutaminyl-meso-2,6-diaminopimeloyl-D-alanyl-D-alanine in the cytosol. glutamine synthetase (uaagmda) (EC 6.3.1.2), encoded by L089_RS0101515.
- Peptidoglycan polymer (n-1 subunits) + H+ + Undecaprenyl-diphospho-N-acetylmuramoyl-(N-acetylglucosamine)-L-ala-D-glu-meso-2,6-diaminopimeloyl-D-ala-D-ala → Peptidoglycan polymer (n subunits) + CO2 + Undecaprenyl diphosphate in the cytosol. Peptidoglycan subunit synthesis, encoded by L089_RS0112180 or L089_RS0108140.
- H2O + Undecaprenyl diphosphate → H+ + phosphate + Undecaprenyl phosphate in the cytosol. undecaprenyl-diphosphatase (EC 3.6.1.27), encoded by WP_023243605.1 or WP_001281933.1 or L089_RS0122640.
- UDP-N-acetyl-alpha-D-glucosamine(2-) + Undecaprenyl phosphate → UMP + Undecaprenyl diphospho N-acetyl-glucosamine in the cytosol. UDP-N-acetylglucosamine:undecaprenylphosphate N-acetylglucosamine -1-phosphate transferase (EC 2.7.8.33), encoded by L089_RS0101075.
- UDP-N-acetylmuramoyl-L-alanyl-gamma-D-glutamyl-L-lysyl-D-alanyl-D-alanine + Undecaprenyl phosphate → Undecaprenyl-diphospho-N-acetylmuramoyl-L-alanyl-gamma-D-glutamyl-L-lysyl-D-alanyl-D-alanine + UMP in the cytosol. phospho-N-acetylmuramoyl-pentapeptide-transferase (gamma-glutamate) (EC 2.7.8.13), encoded by WP_000964138.1 or L089_RS0108480.
- Undecaprenyl-diphospho-N-acetylmuramoyl-L-alanyl-gamma-D-glutamyl-L-lysyl-D-alanyl-D-alanine + UDP-N-acetyl-alpha-D-glucosamine(2-) → H+ + Undecaprenyl-diphospho-N-acetylmuramoyl-(N-acetylglucosamine)-L-alanyl-gamma-D-glutamyl-L-lysyl-D-alanyl-D-alanine + UDP in the cytosol. UDP-N-acetylglucosamine-N-acetylmuramyl-(pentapeptide)pyrophosphoryl-undecaprenol N-acetylglucosamine transferase (EC 2.4.1.227), encoded by WP_023243399.1 or L089_RS0108465.
- ATP + Ammonium + Undecaprenyl-diphospho-N-acetylmuramoyl-(N-acetylglucosamine)-L-alanyl-gamma-D-glutamyl-L-lysyl-D-alanyl-D-alanine → ADP + H+ + phosphate + Undecaprenyl-diphospho-N-acetylmuramoyl-(N-acetylglucosamine)-L-alanyl-D-isoglutaminyl-L-lysyl-D-alanyl-D-alanine in the cytosol. glutamine synthetase (uaaGgla) (EC 6.3.1.2), encoded by L089_RS0101515.
- Farnesyl diphosphate + 8 Isopentenyl diphosphate → 8 Diphosphate + Undecaprenyl diphosphate in the cytosol. Undecaprenyl diphosphate synthase (EC 2.5.1.31), no gene assigned.
- 2-Octaprenyl-6-methoxy-1,4-benzoquinone + S-Adenosyl-L-methionine → 2-Octaprenyl-3-methyl-6-methoxy-1,4-benzoquinone + S-Adenosyl-L-homocysteine + H+ in the cytosol. URFGTT (EC 2.1.1.-), encoded by 1328326.3.256_13.peg.

Genes: L089_RS0101075, L089_RS0121905, WP_001534147.1, L089_RS0108480, WP_000964138.1, WP_000769990.1, L089_RS0115185, WP_000372354.1, L089_RS0115180, WP_000423761.1, L089_RS0119025, L089_RS0102535, L089_RS0112255, 1328326.3.777_5_4.peg, L089_RS0101515, WP_001272784.1, L089_RS0105725, L089_RS0118820, L089_RS0122650, L089_RS0112180, L089_RS0108140, 1328326.3.1273_3.peg, L089_RS0101105, L089_RS0101110, L089_RS0102860, WP_001100808.1, L089_RS0108490, WP_023243399.1, L089_RS0108465, WP_023244102.1, L089_RS0108475, L089_RS0108460, WP_000167219.1, WP_000919233.1, L089_RS0104045, WP_000149799.1, WP_023243605.1, WP_001281933.1, L089_RS0122640, 1328326.3.256_13.peg